# De Novo Triacylglycerol Biosynthesis TG(18:0/20:2(11Z,14Z)/18:1(9Z)) (SMP0032965, PW033867)

Organism: Homo sapiens
Category: Metabolite Pathway / Metabolic

## Description
A triglyceride (TG, triacylglycerol, TAG, or triacylglyceride) is an ester derived from glycerol and three fatty acids. Triglycerides are the main constituents of body fat in humans and other animals, as well as vegetable fat. They are also present in the blood to enable the bidirectional transference of adipose fat and blood glucose from the liver, and are a major component of human skin oils. (Wikipedia) De novo biosynthesis of triglycerides is also known as the phosphatidic acid pathway, and it is mainly associated with the liver and adipose tissue. All membrane-localized enzymes are coloured dark green in the image. First, dihydroxyacetone phosphate (or glycerone phosphate) from glycolysis is used by the cytosolic enzyme glycerol-3-phosphate dehydrogenase [NAD(+)] to synthesize sn-glycerol 3-phosphate. Second, the mitochondrial outer membrane enzyme glycerol-3-phosphate acyltransferase esterifies an acyl-group to the sn-1 position of sn-glycerol 3-phosphate to form 1-acyl-sn-glycerol 3-phosphate (lysophosphatidic acid or LPA). The next three steps are localized to the endoplasmic reticulum membrane. The enzyme 1-acyl-sn-glycerol-3-phosphate acyltransferase converts LPA into phosphatidic acid (1,2-diacyl-sn-glycerol 3-phosphate) by esterifying an acyl-group to the sn-2 position of the glycerol backbone. Next, magnesium-dependent phosphatidate phosphatase catalyzes the conversion of phosphatidic acid into diacylglycerol. Last, the enzyme diacylglycerol O-acyltransferase synthesizes triacylglycerol from diacylglycerol and a fatty acyl-CoA.

## Reactions
1. NADH + Dihydroxyacetone phosphate + Hydrogen Ion => NAD + Glycerol 3-phosphate; catalyst: Glycerol-3-phosphate dehydrogenase [NAD(+)], cytoplasmic (GPD1)
2. Stearoyl-CoA + Glycerol 3-phosphate => Coenzyme A + LPA(18:0/0:0); catalyst: Glycerol-3-phosphate acyltransferase 1, mitochondrial (GPAM)
3. LPA(18:0/0:0) + Eicosadienoyl-CoA => Coenzyme A + PA(18:0/20:2(11Z,14Z)); catalyst: 1-acyl-sn-glycerol-3-phosphate acyltransferase alpha (AGPAT1)
4. Water + PA(18:0/20:2(11Z,14Z)) => Phosphate + DG(18:0/20:2(11Z,14Z)/0:0); catalyst: Phosphatidate phosphatase LPIN1 (LPIN1)
5. Oleoyl-CoA + DG(18:0/20:2(11Z,14Z)/0:0) => Coenzyme A + TG(18:0/20:2(11Z,14Z)/18:1(9Z)); catalyst: Diacylglycerol O-acyltransferase 1 (DGAT1)

## Linked pathways
Glycolysis via Dihydroxyacetone phosphate

## Proteins
Glycerol-3-phosphate acyltransferase 1, mitochondrial (GPAM, Q9HCL2); Glycerol-3-phosphate dehydrogenase [NAD(+)], cytoplasmic (GPD1, P21695); 1-acyl-sn-glycerol-3-phosphate acyltransferase alpha (AGPAT1, Q99943); Diacylglycerol O-acyltransferase 1 (DGAT1, O75907); Phosphatidate phosphatase LPIN1 (LPIN1, Q14693)

## Metabolites
Coenzyme A; DG(18:0/20:2(11Z,14Z)/0:0); Dihydroxyacetone phosphate; Eicosadienoyl-CoA; Glycerol 3-phosphate; Hydrogen Ion; LPA(18:0/0:0); NAD; NADH; Oleoyl-CoA; PA(18:0/20:2(11Z,14Z)); Phosphate; Stearoyl-CoA; TG(18:0/20:2(11Z,14Z)/18:1(9Z)); Water

## References
PMID 18238778, PMID 21873652, PMID 16214399, PMID 8944226, PMID 24549054, PMID 7772607, PMID 14702039, PMID 17974005